De Novo Triacylglycerol Biosynthesis TG(20:0/12:0/21:0) (SMP0026268, PW027143)

Organism: Homo sapiens
Category: Metabolite Pathway / Metabolic

Summary
A triglyceride (TG, triacylglycerol, TAG, or triacylglyceride) is an ester derived from glycerol and three fatty acids. Triglycerides are the main constituents of body fat in humans and other animals, as well as vegetable fat. They are also present in the blood to enable the bidirectional transference of adipose fat and blood glucose from the liver, and are a major component of human skin oils. (Wikipedia) De novo biosynthesis of triglycerides is also known as the phosphatidic acid pathway, and it is mainly associated with the liver and adipose tissue. All membrane-localized enzymes are coloured dark green in the image. First, dihydroxyacetone phosphate (or glycerone phosphate) from glycolysis is used by the cytosolic enzyme glycerol-3-phosphate dehydrogenase [NAD(+)] to synthesize sn-glycerol 3-phosphate. Second, the mitochondrial outer membrane enzyme glycerol-3-phosphate acyltransferase esterifies an acyl-group to the sn-1 position of sn-glycerol 3-phosphate to form 1-acyl-sn-glycerol 3-phosphate (lysophosphatidic acid or LPA). The next three steps are localized to the endoplasmic reticulum membrane. The enzyme 1-acyl-sn-glycerol-3-phosphate acyltransferase converts LPA into phosphatidic acid (1,2-diacyl-sn-glycerol 3-phosphate) by esterifying an acyl-group to the sn-2 position of the glycerol backbone. Next, magnesium-dependent phosphatidate phosphatase catalyzes the conversion of phosphatidic acid into diacylglycerol. Last, the enzyme diacylglycerol O-acyltransferase synthesizes triacylglycerol from diacylglycerol and a fatty acyl-CoA.

Reactions
1. NADH + Dihydroxyacetone phosphate + Hydrogen Ion => NAD + Glycerol 3-phosphate; catalysed by Glycerol-3-phosphate dehydrogenase [NAD(+)], cytoplasmic (GPD1)
2. Eicosanoyl-CoA + Glycerol 3-phosphate => Coenzyme A + LPA(20:0/0:0); catalysed by Glycerol-3-phosphate acyltransferase 1, mitochondrial (GPAM)
3. LPA(20:0/0:0) + Lauroyl-CoA => Coenzyme A + PA(20:0/12:0); catalysed by 1-acyl-sn-glycerol-3-phosphate acyltransferase alpha (AGPAT1)
4. Water + PA(20:0/12:0) => DG(20:0/12:0/0:0) + Phosphate; catalysed by Phosphatidate phosphatase LPIN1 (LPIN1)
5. Heneicosanoyl-CoA + DG(20:0/12:0/0:0) => Coenzyme A + TG(20:0/12:0/21:0); catalysed by Diacylglycerol O-acyltransferase 1 (DGAT1)

Linked pathways
Glycolysis via Dihydroxyacetone phosphate

Proteins
Glycerol-3-phosphate acyltransferase 1, mitochondrial (GPAM, Q9HCL2); Glycerol-3-phosphate dehydrogenase [NAD(+)], cytoplasmic (GPD1, P21695); 1-acyl-sn-glycerol-3-phosphate acyltransferase alpha (AGPAT1, Q99943); Diacylglycerol O-acyltransferase 1 (DGAT1, O75907); Phosphatidate phosphatase LPIN1 (LPIN1, Q14693)

Metabolites
Coenzyme A; DG(20:0/12:0/0:0); Dihydroxyacetone phosphate; Eicosanoyl-CoA; Glycerol 3-phosphate; Heneicosanoyl-CoA; Hydrogen Ion; LPA(20:0/0:0); Lauroyl-CoA; NAD; NADH; PA(20:0/12:0); Phosphate; TG(20:0/12:0/21:0); Water

References
PMID 18238778, PMID 21873652, PMID 16214399, PMID 8944226, PMID 24549054, PMID 7772607, PMID 14702039, PMID 17974005